Pathway: Metabolic pathways - Thermomonas brevis (part 5 of 7)
KEGG pathway tbv01100
Organism: Thermomonas brevis (Prokaryotes > Bacteria > other Gammaproteobacteria > Thermomonas)
Projected from a reference pathway through KEGG orthologs, so not all of it need apply to this organism.

[Guanine ribonucleotide degradation, GMP => Urate (module M00959, partly present)]
Step 1: GMP <=> Guanosine. GMP + H2O <=> Guanosine + Orthophosphate (R01227, EC 3.1.3.5). Catalysed by 5'-nucleotidase: H9L17_00120; 5'/3'-nucleotidase: surE.
Step 2: Guanosine <=> Guanine. Guanosine + Orthophosphate <=> Guanine + alpha-D-Ribose 1-phosphate (R02147, EC 2.4.2.1). Catalysed by purine-nucleoside phosphorylase: deoD; purine-nucleoside/S-methyl-5'-thioadenosine phosphorylase / adenosine deaminase: pgeF.
Step 3: Guanine <=> Xanthine. Guanine + H2O <=> Xanthine + Ammonia (R01676, EC 3.5.4.3). Catalysed by guanine deaminase: H9L17_00695, H9L17_02625.
Step 4: Xanthine <=> Urate. Reaction R02103 or R02107. No gene is listed for this step.

[Thiamine salvage pathway, HMP/HET => TMP (module M00899, partly present)]
Step 1: 5-(2-Hydroxyethyl)-4-methylthiazole <=> 4-Methyl-5-(2-phosphooxyethyl)thiazole. Reaction R04448. No gene is listed for this step.
Step 2: New starting compound: 4-Amino-5-hydroxymethyl-2-methylpyrimidine <=> 4-Amino-2-methyl-5-(phosphooxymethyl)pyrimidine. ATP + 4-Amino-5-hydroxymethyl-2-methylpyrimidine <=> ADP + 4-Amino-2-methyl-5-(phosphooxymethyl)pyrimidine (R03471, EC 2.7.1.49). Catalysed by hydroxymethylpyrimidine/phosphomethylpyrimidine kinase: thiD.
Step 3: 4-Amino-2-methyl-5-(phosphooxymethyl)pyrimidine <=> 4-Amino-5-hydroxymethyl-2-methylpyrimidine diphosphate. Reaction R04509 (thiD), as in step 7 of module M00895.
Step 4: 4-Amino-5-hydroxymethyl-2-methylpyrimidine diphosphate + 4-Methyl-5-(2-phosphooxyethyl)thiazole <=> Thiamin monophosphate. 4-Amino-5-hydroxymethyl-2-methylpyrimidine diphosphate + 4-Methyl-5-(2-phosphooxyethyl)thiazole <=> Diphosphate + Thiamin monophosphate (R03223, EC 2.5.1.3). Catalysed by thiamine-phosphate pyrophosphorylase: H9L17_09225.

[Serine biosynthesis, glycerate-3P => serine (module M00020, partly present)]
Step 1: 3-Phospho-D-glycerate <=> 3-Phosphonooxypyruvate. 3-Phospho-D-glycerate + NAD+ <=> 3-Phosphonooxypyruvate + NADH + H+ (R01513, EC 1.1.1.95). Catalysed by D-3-phosphoglycerate dehydrogenase / 2-oxoglutarate reductase: serA (H9L17_14790).
Step 2: 3-Phosphonooxypyruvate <=> O-Phospho-L-serine. O-Phospho-L-serine + 2-Oxoglutarate <=> 3-Phosphonooxypyruvate + L-Glutamate (R04173, EC 2.6.1.52). Catalysed by phosphoserine aminotransferase: serC.
Step 3: O-Phospho-L-serine <=> L-Serine. Reaction R00582. No gene is listed for this step.

[C10-C20 isoprenoid biosynthesis, bacteria (module M00364, partly present)]
Step 1: Dimethylallyl diphosphate + Isopentenyl diphosphate <=> Geranyl diphosphate. Dimethylallyl diphosphate + Isopentenyl diphosphate <=> Diphosphate + Geranyl diphosphate (R01658, EC 2.5.1.1). Catalysed by farnesyl diphosphate synthase: ispA (H9L17_13000).
Step 2: Geranyl diphosphate + Isopentenyl diphosphate <=> trans,trans-Farnesyl diphosphate. Geranyl diphosphate + Isopentenyl diphosphate <=> Diphosphate + trans,trans-Farnesyl diphosphate (R02003, EC 2.5.1.10). Catalysed by farnesyl diphosphate synthase: ispA.
Step 3: trans,trans-Farnesyl diphosphate + Isopentenyl diphosphate <=> Geranylgeranyl diphosphate. Reaction R02061. No gene is listed for this step.

[UDP-GalNAcA biosynthesis, UDP-GlcNAc => UDP-GalNAcA (module M01036, partly present)]
Step 1: UDP-N-acetyl-alpha-D-glucosamine <=> UDP-N-acetyl-2-amino-2-deoxy-D-glucuronate. UDP-N-acetyl-alpha-D-glucosamine + 2 NAD+ + H2O <=> UDP-N-acetyl-2-amino-2-deoxy-D-glucuronate + 2 NADH + 2 H+ (R00421, EC 1.1.1.136). Catalysed by UDP-N-acetyl-D-glucosamine/UDP-N-acetyl-D-galactosamine dehydrogenase: tviB (H9L17_02045).
Step 2: UDP-N-acetyl-2-amino-2-deoxy-D-glucuronate <=> UDP-N-acetyl-D-galactosaminuronic acid. Reaction R08706. No gene is listed for this step.
Step 3: From the substrate of step 1: UDP-N-acetyl-alpha-D-glucosamine <=> UDP-N-acetyl-D-galactosamine. Reaction R00418. No gene is listed for this step.
Step 4: UDP-N-acetyl-D-galactosamine <=> UDP-N-acetyl-D-galactosaminuronic acid. UDP-N-acetyl-D-galactosamine + 2 NAD+ + H2O <=> UDP-N-acetyl-D-galactosaminuronic acid + 2 NADH + 2 H+ (R06894, EC 1.1.1.-). Catalysed by UDP-N-acetyl-D-glucosamine/UDP-N-acetyl-D-galactosamine dehydrogenase: tviB.

[GDP-D-Rha biosynthesis, GDP-Man => GDP-D-Rha (module M01018, partly present)]
Step 1: GDP-mannose <=> GDP-4-dehydro-6-deoxy-D-mannose. Reaction R00888. No gene is listed for this step.
Step 2: GDP-4-dehydro-6-deoxy-D-mannose <=> GDP-6-deoxy-D-mannose. GDP-6-deoxy-D-mannose + NAD+ <=> GDP-4-dehydro-6-deoxy-D-mannose + NADH + H+ (R03397, EC 1.1.1.281). Catalysed by GDP-4-dehydro-6-deoxy-D-mannose reductase: H9L17_06870. Alternatively: GDP-6-deoxy-D-mannose + NADP+ <=> GDP-4-dehydro-6-deoxy-D-mannose + NADPH + H+ (R03399, EC 1.1.1.281). Catalysed by GDP-4-dehydro-6-deoxy-D-mannose reductase: H9L17_06870.

[Further reactions]
* 3-Oxopropanoate <=> 3-Hydroxypropanoate. 3-Hydroxypropanoate + NADP+ <=> 3-Oxopropanoate + NADPH + H+ (R09289, EC 1.1.1.-). Catalysed by 3-hydroxypropanoate dehydrogenase: H9L17_06525.
* 3-Hydroxypropionyl-CoA <=> Propenoyl-CoA. 3-Hydroxypropionyl-CoA <=> Propenoyl-CoA + H2O (R03045, EC 4.2.1.17). Catalysed by 3-hydroxyacyl-CoA dehydrogenase / enoyl-CoA hydratase / 3-hydroxybutyryl-CoA epimerase: H9L17_04315.
* Propenoyl-CoA <=> Propanoyl-CoA. Propanoyl-CoA + NADP+ <=> Propenoyl-CoA + NADPH + H+ (R00919, EC 1.3.1.-). Catalysed by acrylyl-CoA reductase (NADPH): H9L17_01545.
* 2-Hydroxymuconate semialdehyde <=> 2-Hydroxymuconate. 2-Hydroxymuconate semialdehyde + NAD+ + H2O <=> 2-Hydroxymuconate + NADH + H+ (R02762, EC 1.2.1.85). Catalysed by aminomuconate-semialdehyde/2-hydroxymuconate-6-semialdehyde dehydrogenase: H9L17_01795.
* 2-Hydroxy-5-methyl-cis,cis-muconic semialdehyde <=> 2-Hydroxy-5-methyl-cis,cis-muconate. 2-Hydroxy-5-methyl-cis,cis-muconic semialdehyde + NAD+ + H2O <=> 2-Hydroxy-5-methyl-cis,cis-muconate + NADH + H+ (R05353, EC 1.2.1.85). Catalysed by aminomuconate-semialdehyde/2-hydroxymuconate-6-semialdehyde dehydrogenase: H9L17_01795.
* 3-Oxo-OPC8-CoA <=> OPC6-CoA. OPC6-CoA + Acetyl-CoA <=> CoA + 3-Oxo-OPC8-CoA (R07891, EC 2.3.1.16). Catalysed by acetyl-CoA acyltransferase: H9L17_01280.
* 3-Oxo-OPC6-CoA <=> OPC4-CoA. OPC4-CoA + Acetyl-CoA <=> CoA + 3-Oxo-OPC6-CoA (R07895, EC 2.3.1.16). Catalysed by acetyl-CoA acyltransferase: H9L17_01280.
* 3-Oxo-OPC4-CoA <=> (+)-7-Isojasmonic acid CoA. (+)-7-Isojasmonic acid CoA + Acetyl-CoA <=> CoA + 3-Oxo-OPC4-CoA (R07899, EC 2.3.1.16). Catalysed by acetyl-CoA acyltransferase: H9L17_01280.
* Acetoacetyl-CoA <=> (R)-3-Hydroxybutanoyl-CoA. (R)-3-Hydroxybutanoyl-CoA + NADP+ <=> Acetoacetyl-CoA + NADPH + H+ (R01977, EC 1.1.1.36). Catalysed by acetoacetyl-CoA reductase: phbB (H9L17_02395).
* 2-Oxoglutarate <=> L-Glutamate. L-Glutamate + NADP+ + H2O <=> 2-Oxoglutarate + Ammonia + NADPH + H+ (R00248, EC 1.4.1.13). Catalysed by glutamate synthase (NADPH) large chain: gltB (H9L17_07820); glutamate synthase (NADPH) small chain: H9L17_07815.
* D-Erythrose 4-phosphate + Glycerone phosphate <=> Sedoheptulose 1,7-bisphosphate. Sedoheptulose 1,7-bisphosphate <=> Glycerone phosphate + D-Erythrose 4-phosphate (R01829, EC 4.1.2.13). Catalysed by fructose-bisphosphate aldolase, class I: H9L17_06030.
* CTP + D-Ribitol 5-phosphate <=> CDP-ribitol. CTP + D-Ribitol 5-phosphate <=> Diphosphate + CDP-ribitol (R02921, EC 2.7.7.40). Catalysed by ribitol-5-phosphate 2-dehydrogenase (NADP+) / D-ribitol-5-phosphate cytidylyltransferase: H9L17_00500.
* 1,4-Dihydroxy-2-naphthoyl-CoA <=> 1,4-Dihydroxy-2-naphthoate. 1,4-Dihydroxy-2-naphthoyl-CoA + H2O <=> 1,4-Dihydroxy-2-naphthoate + CoA (R07262, EC 3.1.2.28). Catalysed by 1,4-dihydroxy-2-naphthoyl-CoA hydrolase: H9L17_08795.
* L-2-Aminoadipate 6-semialdehyde <=> L-2-Aminoadipate (R13037). Catalysed by L-aminoadipate-semialdehyde dehydrogenase: H9L17_02660.
* Hydrogenobyrinate a,c diamide <=> Cob(II)yrinate a,c diamide. Hydrogenobyrinate a,c diamide + Cobalt ion + ATP + H2O <=> Cob(II)yrinate a,c diamide + Orthophosphate + ADP + H+ (R05227, EC 6.6.1.2). Catalysed by cobaltochelatase CobN: cobN (H9L17_03880).
* D-Ribulose 1-phosphate <=> Glycerone phosphate. D-Ribulose 1-phosphate <=> Glycerone phosphate + Glycolaldehyde (R12696, EC 4.1.2.17). Catalysed by L-fuculose-phosphate aldolase: H9L17_14770.
* Demethylmenaquinol <=> Menaquinol. Demethylmenaquinol + S-Adenosyl-L-methionine <=> Menaquinol + S-Adenosyl-L-homocysteine (R09736, EC 2.1.1.163). Catalysed by demethylmenaquinone methyltransferase / 2-methoxy-6-polyprenyl-1,4-benzoquinol methylase: ubiE.
* Cob(II)yrinate a,c diamide <=> Adenosyl cobyrinate a,c diamide. 2 ATP + 2 Cob(II)yrinate a,c diamide + [Reduced NADPH---hemoprotein reductase] <=> 2 Triphosphate + 2 Adenosyl cobyrinate a,c diamide + [Oxidized NADPH---hemoprotein reductase] (R12184, EC 2.5.1.17). Catalysed by cob(I)alamin adenosyltransferase: H9L17_11750.
* trans-Cinnamate <=> cis-3-(3-Carboxyethenyl)-3,5-cyclohexadiene-1,2-diol. trans-Cinnamate + Oxygen + NADH + H+ <=> cis-3-(3-Carboxyethenyl)-3,5-cyclohexadiene-1,2-diol + NAD+ (R06783, EC 1.14.12.19). Catalysed by 3-phenylpropionate/trans-cinnamate dioxygenase ferredoxin component: H9L17_02855.
* 5-Carboxy-2-pentenoyl-CoA <=> (3S)-3-Hydroxyadipyl-CoA. 5-Carboxy-2-pentenoyl-CoA + H2O <=> (3S)-3-Hydroxyadipyl-CoA (R06942, EC 4.2.1.17). Catalysed by 3-hydroxyacyl-CoA dehydrogenase / enoyl-CoA hydratase / 3-hydroxybutyryl-CoA epimerase: H9L17_04315.
* (3S)-3-Hydroxyadipyl-CoA <=> 3-Oxoadipyl-CoA. (3S)-3-Hydroxyadipyl-CoA + NAD+ <=> 3-Oxoadipyl-CoA + NADH + H+ (R06941, EC 1.1.1.35). Catalysed by 3-hydroxyacyl-CoA dehydrogenase / enoyl-CoA hydratase / 3-hydroxybutyryl-CoA epimerase: H9L17_04315.
* 3-Oxoadipyl-CoA <=> Succinyl-CoA. Succinyl-CoA + Acetyl-CoA <=> CoA + 3-Oxoadipyl-CoA (R00829, EC 2.3.1.16). Catalysed by acetyl-CoA acyltransferase: H9L17_01280.
* 3,4-Dihydroxy-L-phenylalanine <=> 4,5-seco-Dopa. 3,4-Dihydroxy-L-phenylalanine + Oxygen <=> 4,5-seco-Dopa (R08836, EC 1.13.11.-). Catalysed by 4,5-DOPA dioxygenase extradiol: ygiD (H9L17_06660).
* Coproporphyrin III <=> Fe-coproporphyrin III. Fe-coproporphyrin III + 2 H+ <=> Coproporphyrin III + Fe2+ (R11329, EC 4.99.1.9). Catalysed by protoporphyrin/coproporphyrin ferrochelatase: hemH.
* Oxaloacetate <=> L-Aspartate. L-Aspartate + 2-Oxoglutarate <=> Oxaloacetate + L-Glutamate (R00355, EC 2.6.1.1). Catalysed by aspartate aminotransferase: H9L17_12265.
* Pyruvate <=> L-Alanine. L-Alanine + 2-Oxoglutarate <=> Pyruvate + L-Glutamate (R00258, EC 2.6.1.2). Catalysed by alanine-synthesizing transaminase: H9L17_11325.
* Anthraniloyl-CoA <=> 2-Methylquinolin-4-ol. Anthraniloyl-CoA + 2 Malonyl-CoA <=> 2-Methylquinolin-4-ol + 3 CO2 + 3 CoA (R12049, EC 2.3.1.-). Catalysed by acyl carrier protein: acpP (H9L17_04385).
* Indoleglycerol phosphate <=> Indole. Indoleglycerol phosphate <=> Indole + D-Glyceraldehyde 3-phosphate (R02340, EC 4.2.1.20). Catalysed by tryptophan synthase alpha chain: H9L17_03420; tryptophan synthase beta chain: trpB.
* Acetate <=> Acetyl phosphate. ATP + Acetate <=> ADP + Acetyl phosphate (R00315, EC 2.7.2.1). Catalysed by acetate kinase: H9L17_00770.
* Acetate <=> Acetyl-CoA. ATP + Acetate + CoA <=> AMP + Diphosphate + Acetyl-CoA (R00235, EC 6.2.1.1). Catalysed by acetyl-CoA synthetase: acs (H9L17_09055).
* 5,10-Methylenetetrahydrofolate <=> 5-Methyltetrahydrofolate. 5-Methyltetrahydrofolate + NAD+ <=> 5,10-Methylenetetrahydrofolate + NADH + H+ (R07168, EC 1.5.1.54). Catalysed by methylenetetrahydrofolate reductase (NADH): metF (H9L17_11430).
* Thiamin monophosphate <=> Thiamine. Thiamin monophosphate + H2O <=> Thiamine + Orthophosphate (R02135, EC 3.1.3.1, 3.1.3.100). Catalysed by alkaline phosphatase: H9L17_13550; ribosome biogenesis GTPase / thiamine phosphate phosphatase: rsgA (H9L17_11330).
* Carbamoyl phosphate <=> N-Carbamoyl-L-aspartate. Carbamoyl phosphate + L-Aspartate <=> Orthophosphate + N-Carbamoyl-L-aspartate (R01397, EC 2.1.3.2). Catalysed by aspartate carbamoyltransferase catalytic subunit: H9L17_05105.
* N-Carbamoyl-L-aspartate <=> (S)-Dihydroorotate. (S)-Dihydroorotate + H2O <=> N-Carbamoyl-L-aspartate (R01993, EC 3.5.2.3). Catalysed by dihydroorotase: H9L17_02335.
* Orotate + 5-Phospho-alpha-D-ribose 1-diphosphate <=> Orotidine 5'-phosphate. Orotidine 5'-phosphate + Diphosphate <=> Orotate + 5-Phospho-alpha-D-ribose 1-diphosphate (R01870, EC 2.4.2.10). Catalysed by orotate phosphoribosyltransferase: pyrE (H9L17_10185).
* Orotidine 5'-phosphate <=> UMP. Orotidine 5'-phosphate <=> UMP + CO2 (R00965, EC 4.1.1.23). Catalysed by orotidine-5'-phosphate decarboxylase: pyrF (H9L17_10520).
* L-Threonine <=> 2-Oxobutanoate. L-Threonine <=> 2-Oxobutanoate + Ammonia (R00996, EC 4.3.1.19). Catalysed by threonine dehydratase: H9L17_06425, H9L17_08035.
* (Gal)1 (GlcNAc)2 (S)1 <=> (Gal)1 (GlcNAc)1 (S)1. G13074 + H2O <=> G01391 + N-Acetyl-D-glucosamine (R07809, EC 3.2.1.52). Catalysed by hexosaminidase: H9L17_08765, H9L17_15590.
* (Gal)1 (GlcNAc)2 (S)2 <=> (Gal)1 (GlcNAc)1 (S)1. G13073 + H2O <=> G01391 + N-Acetyl-D-glucosamine 6-sulfate (R07810, EC 3.2.1.52). Catalysed by hexosaminidase: H9L17_08765, H9L17_15590.
* 7,8-Dihydroneopterin 3'-triphosphate <=> 6-Pyruvoyltetrahydropterin. 7,8-Dihydroneopterin 3'-triphosphate <=> 6-Pyruvoyltetrahydropterin + Triphosphate (R04286, EC 4.2.3.12). Catalysed by 6-pyruvoyltetrahydropterin/6-carboxytetrahydropterin synthase: queD, H9L17_11170.
* (2R)-3-Sulfolactate <=> 3-Sulfopyruvate. (2R)-3-Sulfolactate + NAD+ <=> 3-Sulfopyruvate + NADH + H+ (R07136, EC 1.1.1.37). Catalysed by malate dehydrogenase: H9L17_12270.
* N-Acetylornithine <=> L-Ornithine. N-Acetylornithine + H2O <=> Acetate + L-Ornithine (R00669, EC 3.5.1.16). Catalysed by acetylornithine deacetylase: H9L17_14635.
* L-Arginine <=> L-Ornithine + Urea. L-Arginine + H2O <=> L-Ornithine + Urea (R00551, EC 3.5.3.1). Catalysed by arginase: rocF (H9L17_09730).
* Sedoheptulose 7-phosphate <=> D-glycero-beta-D-manno-Heptose 7-phosphate (R05645, EC 5.3.1.28). Catalysed by D-sedoheptulose 7-phosphate isomerase: H9L17_06860.
* D-glycero-beta-D-manno-Heptose 1,7-bisphosphate <=> D-glycero-beta-D-manno-Heptose 1-phosphate. D-glycero-beta-D-manno-Heptose 1,7-bisphosphate + H2O <=> D-glycero-beta-D-manno-Heptose 1-phosphate + Orthophosphate (R05647, EC 3.1.3.82). Catalysed by D-glycero-D-manno-heptose 1,7-bisphosphate phosphatase: H9L17_06850.
* 3-Oxopropanoate <=> Acetyl-CoA. 3-Oxopropanoate + CoA + NAD+ <=> Acetyl-CoA + CO2 + NADH + H+ (R00705, EC 1.2.1.18, 1.2.1.27). Catalysed by malonate-semialdehyde dehydrogenase (acetylating) / methylmalonate-semialdehyde dehydrogenase: H9L17_15060.
* 3-Oxopropanoate <=> Acetyl-CoA. 3-Oxopropanoate + CoA + NADP+ <=> Acetyl-CoA + CO2 + NADPH + H+ (R00706, EC 1.2.1.18). Catalysed by malonate-semialdehyde dehydrogenase (acetylating) / methylmalonate-semialdehyde dehydrogenase: H9L17_15060.
* Acetoacetate <=> (R)-3-Hydroxybutanoate. (R)-3-Hydroxybutanoate + NAD+ <=> Acetoacetate + NADH + H+ (R01361, EC 1.1.1.30). Catalysed by 3-hydroxybutyrate dehydrogenase: H9L17_01420.
* 1-Dephospho-KDO2-lipid A <=> 1-PEtN-KDO2-lipid A. Phosphatidylethanolamine + 1-Dephospho-KDO2-lipid A <=> Diacylglycerol + 1-PEtN-KDO2-lipid A (R12202, EC 2.7.8.43). Catalysed by lipid A ethanolaminephosphotransferase: H9L17_13400.
* L-Serine <=> Pyruvate. L-Serine <=> Pyruvate + Ammonia (R00220, EC 4.3.1.17, 4.3.1.19). Catalysed by L-serine dehydratase: H9L17_05230; threonine dehydratase: H9L17_06425, H9L17_08035.
* 8-Amino-7-(carboxyamino)nonanoate <=> Dethiobiotin. 8-Amino-7-(carboxyamino)nonanoate + ATP <=> Dethiobiotin + ADP + Orthophosphate (R12934, EC 6.3.3.3). Catalysed by dethiobiotin synthetase: bioD.
* Decaprenol phosphate + UDP-N-acetyl-D-glucosamine <=> GlcNAc-pyrophosphoryldecaprenol. UDP-N-acetyl-D-glucosamine + Decaprenol phosphate <=> UMP + GlcNAc-pyrophosphoryldecaprenol (R12075, EC 2.7.8.35). Catalysed by UDP-GlcNAc:undecaprenyl-phosphate/decaprenyl-phosphate GlcNAc-1-phosphate transferase: H9L17_01995.
* 1D-myo-Inositol 3-phosphate <=> myo-Inositol. 1D-myo-Inositol 3-phosphate + H2O <=> myo-Inositol + Orthophosphate (R01187, EC 3.1.3.25). Catalysed by myo-inositol-1(or 4)-monophosphatase: H9L17_03180.
* L-Arginine <=> Agmatine. L-Arginine <=> Agmatine + CO2 (R00566, EC 4.1.1.19). Catalysed by arginine decarboxylase: speA (H9L17_10030).
* (S)-Malate <=> Pyruvate + CO2. (S)-Malate + NADP+ <=> Pyruvate + CO2 + NADPH + H+ (R00216, EC 1.1.1.40). Catalysed by malate dehydrogenase (oxaloacetate-decarboxylating)(NADP+): H9L17_11340.
* UDP-alpha-D-galactose <=> UDP-glucose. UDP-glucose <=> UDP-alpha-D-galactose (R00291, EC 5.1.3.2). Catalysed by UDP-glucose 4-epimerase: galE (H9L17_07885).
* sn-Glycerol 3-phosphate <=> 1-Acyl-sn-glycerol 3-phosphate. sn-Glycerol 3-phosphate + Acyl-CoA <=> 1-Acyl-sn-glycerol 3-phosphate + CoA (R00851, EC 2.3.1.15). Catalysed by glycerol-3-phosphate O-acyltransferase: plsB (H9L17_07920).
* 1,2-Diacyl-sn-glycerol <=> Triacylglycerol. Triacylglycerol + CoA <=> 1,2-Diacyl-sn-glycerol + Acyl-CoA (R02251, EC 2.3.1.20). Catalysed by wax synthase / diacylglycerol O-acyltransferase: H9L17_15240.
* (S)-1-Pyrroline-5-carboxylate <=> L-Proline. L-Proline + NAD+ <=> (S)-1-Pyrroline-5-carboxylate + NADH + H+ (R01248, EC 1.5.1.2). Catalysed by pyrroline-5-carboxylate reductase: H9L17_05135.
* 3-(Methylthio)propanoyl-CoA <=> 3-(Methylthio)acryloyl-CoA. 3-(Methylthio)propanoyl-CoA + Acceptor <=> 3-(Methylthio)acryloyl-CoA + Reduced acceptor (R11130, EC 1.3.99.41). Catalysed by 3-(methylsulfanyl)propanoyl-CoA dehydrogenase: H9L17_13315.
* Prephenate <=> Phenylpyruvate. Prephenate <=> Phenylpyruvate + H2O + CO2 (R01373, EC 4.2.1.51). Catalysed by chorismate mutase / prephenate dehydratase: pheA.
* Phenylpyruvate <=> L-Phenylalanine. L-Phenylalanine + 2-Oxoglutarate <=> Phenylpyruvate + L-Glutamate (R00694, EC 2.6.1.1, 2.6.1.9). Catalysed by aspartate aminotransferase: H9L17_12265; histidinol-phosphate aminotransferase: H9L17_00015, H9L17_14710.
* L-Arogenate <=> L-Phenylalanine. L-Arogenate <=> L-Phenylalanine + H2O + CO2 (R00691, EC 4.2.1.51). Catalysed by chorismate mutase / prephenate dehydratase: pheA.
* N-Acetyl-D-glucosamine <=> N-Acetyl-D-glucosamine 6-phosphate. ATP + N-Acetyl-D-glucosamine <=> ADP + N-Acetyl-D-glucosamine 6-phosphate (R01201, EC 2.7.1.59). Catalysed by N-acetylglucosamine kinase: H9L17_07210.
* O-Acetyl-L-serine + Hydrogen sulfide <=> L-Cysteine. O-Acetyl-L-serine + Hydrogen sulfide <=> L-Cysteine + Acetate (R00897, EC 2.5.1.47). Catalysed by cysteine synthase: H9L17_03660, cysK (H9L17_12860).
* Nitrate <=> Nitrite. Nitrate + Hydroquinone <=> Nitrite + Quinone + H2O (R09497, EC 1.7.5.1). Catalysed by nitrate reductase / nitrite oxidoreductase, alpha subunit: H9L17_14005; nitrate reductase / nitrite oxidoreductase, beta subunit: narH; nitrate reductase gamma subunit: narI.
* D-Glucose 1-phosphate <=> D-Glucose 6-phosphate (R08639, EC 5.4.2.2). Catalysed by phosphomannomutase / phosphoglucomutase: H9L17_10175.
* UDP-N-acetyl-alpha-D-glucosamine <=> UDP-N-acetyl-D-mannosamine (R00420, EC 5.1.3.14). Catalysed by UDP-N-acetylglucosamine 2-epimerase (non-hydrolysing): wecB (H9L17_02040).
* Hexadecanoic acid <=> Palmitoyl-CoA. ATP + Hexadecanoic acid + CoA <=> AMP + Palmitoyl-CoA + Diphosphate (R01280, EC 6.2.1.3). Catalysed by long-chain-fatty-acid---CoA ligase: H9L17_00265.
* Ubiquinone + NADH + H+ => Ubiquinol + NAD+. Ubiquinone + NADH + H+ + 4 H+ <=> Ubiquinol + NAD+ + 4 H+ (R11945, EC 7.1.1.2). Catalysed by NADH-quinone oxidoreductase subunit A: H9L17_01960; NADH-quinone oxidoreductase subunit B: H9L17_01955; NADH-quinone oxidoreductase subunit C: H9L17_01950; NADH-quinone oxidoreductase subunit D: H9L17_01945; NADH-quinone oxidoreductase subunit E: nuoE (H9L17_01940); NADH-quinone oxidoreductase subunit F: nuoF (H9L17_01935); NADH-quinone oxidoreductase subunit G: nuoG (H9L17_01930); NADH-quinone oxidoreductase subunit H: nuoH (H9L17_01925); NADH-quinone oxidoreductase subunit I: nuoI (H9L17_01920); NADH-quinone oxidoreductase subunit J: H9L17_01915; NADH-quinone oxidoreductase subunit K: nuoK (H9L17_01910); NADH-quinone oxidoreductase subunit L: nuoL (H9L17_01905); NADH-quinone oxidoreductase subunit M: H9L17_01900; NADH-quinone oxidoreductase subunit N: nuoN (H9L17_01895).
* D-Ribose 5-phosphate <=> 5-Phospho-alpha-D-ribose 1-diphosphate. ATP + D-Ribose 5-phosphate <=> AMP + 5-Phospho-alpha-D-ribose 1-diphosphate (R01049, EC 2.7.6.1). Catalysed by ribose-phosphate pyrophosphokinase: H9L17_00790, H9L17_11985.
* 2-Oxoadipate <=> Glutaryl-CoA. 2-Oxoadipate + CoA + NAD+ <=> Glutaryl-CoA + CO2 + NADH + H+ (R01933, EC 1.2.1.-). Catalysed by dihydrolipoyl dehydrogenase: lpdA; 2-oxoglutarate dehydrogenase E2 component (dihydrolipoamide succinyltransferase): sucB.
* Malonyl-[acyl-carrier protein] + Hexadecanoyl-[acp] <=> 3-Oxostearoyl-[acp]. Hexadecanoyl-[acp] + Malonyl-[acyl-carrier protein] <=> 3-Oxostearoyl-[acp] + Acyl-carrier protein + CO2 (R07762, EC 2.3.1.179, 2.3.1.41). Catalysed by 3-oxoacyl-[acyl-carrier-protein] synthase I: fabB; 3-oxoacyl-[acyl-carrier-protein] synthase II: fabF.
* 3-Oxostearoyl-[acp] <=> (3R)-3-Hydroxyoctadecanoyl-[acyl-carrier protein]. 3-Oxostearoyl-[acp] + NADPH + H+ <=> (3R)-3-Hydroxyoctadecanoyl-[acyl-carrier protein] + NADP+ (R07763, EC 1.1.1.100). Catalysed by 3-oxoacyl-[acyl-carrier protein] reductase: H9L17_01785, fabG.
* (3R)-3-Hydroxyoctadecanoyl-[acyl-carrier protein] <=> (2E)-Octadecenoyl-[acp]. (3R)-3-Hydroxyoctadecanoyl-[acyl-carrier protein] <=> (2E)-Octadecenoyl-[acp] + H2O (R07764, EC 2.3.1.-, 4.2.1.-). Catalysed by 3-hydroxyacyl-[acyl-carrier-protein] dehydratase: fabZ.
* (2E)-Octadecenoyl-[acp] <=> Octadecanoyl-[acyl-carrier protein]. (2E)-Octadecenoyl-[acp] + NADH + H+ <=> Octadecanoyl-[acyl-carrier protein] + NAD+ (R07765, EC 1.3.1.9). Catalysed by enoyl-[acyl-carrier protein] reductase I: H9L17_04615.
* Octanoic acid <=> [Lipoyl-carrier protein E2]-N6-octanoyl-L-lysine. ATP + Octanoic acid + Lipoyl-carrier protein E2 <=> [Lipoyl-carrier protein E2]-N6-octanoyl-L-lysine + AMP + Diphosphate (R12429, EC 6.3.1.20). Catalysed by lipoate---protein ligase: H9L17_01680.
* Retinol <=> Retinal. Retinol + NAD+ <=> Retinal + NADH + H+ (R02124, EC 1.1.1.1). Catalysed by S-(hydroxymethyl)glutathione dehydrogenase / alcohol dehydrogenase: H9L17_11240.
* CoA <=> Acyl-carrier protein. CoA + Apo-[acyl-carrier protein] <=> Adenosine 3',5'-bisphosphate + Acyl-carrier protein (R01625, EC 2.7.8.-). Catalysed by 4'-phosphopantetheinyl transferase: H9L17_14990.
* Acyl-carrier protein <=> Pantetheine 4'-phosphate. Acyl-carrier protein + H2O <=> Pantetheine 4'-phosphate + Apo-[acyl-carrier protein] (R01623, EC 3.1.4.14). Catalysed by acyl carrier protein phosphodiesterase: H9L17_05985.
* Pantetheine 4'-phosphate <=> Dephospho-CoA. Dephospho-CoA + H2O <=> Pantetheine 4'-phosphate + AMP (R03036, EC 3.6.1.9). Catalysed by nucleoside triphosphate diphosphatase: mazG (H9L17_11645).
* Acetoacetyl-CoA <=> Acetoacetate. Succinyl-CoA + Acetoacetate <=> Succinate + Acetoacetyl-CoA (R00410, EC 2.8.3.5). Catalysed by 3-oxoacid CoA-transferase subunit A: H9L17_06810; 3-oxoacid CoA-transferase subunit B: H9L17_06805.
* (S)-3-Hydroxybutanoyl-CoA <=> (R)-3-Hydroxybutanoyl-CoA (R03276, EC 5.1.2.3). Catalysed by 3-hydroxyacyl-CoA dehydrogenase / enoyl-CoA hydratase / 3-hydroxybutyryl-CoA epimerase: H9L17_04315.
* (R)-3-Hydroxybutanoyl-CoA <=> Poly-beta-hydroxybutyrate. n (R)-3-Hydroxybutanoyl-CoA <=> Poly-beta-hydroxybutyrate + n CoA (R04254, EC 2.3.1.304). Catalysed by poly[(R)-3-hydroxyalkanoate] polymerase subunit PhaC: H9L17_01400; poly[(R)-3-hydroxyalkanoate] polymerase subunit PhaE: H9L17_01405.
* Poly-beta-hydroxybutyrate <=> (R)-3-((R)-3-Hydroxybutanoyloxy)butanoate. Poly-beta-hydroxybutyrate + H2O <=> Poly[(R)-3-hydroxybutanoate]x + (R)-3-((R)-3-Hydroxybutanoyloxy)butanoate (R05118, EC 3.1.1.75). Catalysed by poly(3-hydroxybutyrate) depolymerase: H9L17_13535.
* (R)-3-((R)-3-Hydroxybutanoyloxy)butanoate <=> (R)-3-Hydroxybutanoate. (R)-3-((R)-3-Hydroxybutanoyloxy)butanoate + H2O <=> 2 (R)-3-Hydroxybutanoate (R00048, EC 3.1.1.22). Catalysed by hydroxybutyrate-dimer hydrolase: H9L17_01415.
* 3-Oxopropanoate <=> beta-Alanine. beta-Alanine + 2-Oxoglutarate <=> 3-Oxopropanoate + L-Glutamate (R00908, EC 2.6.1.19). Catalysed by 4-aminobutyrate aminotransferase / (S)-3-amino-2-methylpropionate transaminase / 5-aminovalerate transaminase: gabT.
* Propanoyl-CoA <=> 2-Methylacetoacetyl-CoA. Propanoyl-CoA + Acetyl-CoA <=> CoA + 2-Methylacetoacetyl-CoA (R00927, EC 2.3.1.16). Catalysed by acetyl-CoA acyltransferase: H9L17_01280.
* Propanoyl-CoA <=> Enzyme N6-(S-propyldihydrolipoyl)lysine. Propanoyl-CoA + Enzyme N6-(dihydrolipoyl)lysine <=> CoA + Enzyme N6-(S-propyldihydrolipoyl)lysine (R10998, EC 2.3.1.168). Catalysed by 2-oxoisovalerate dehydrogenase E2 component (dihydrolipoyl transacylase): H9L17_07250.
* 2,5-Dichloro-4-oxohex-2-enedioate <=> 2,5-Dichloro-carboxymethylenebut-2-en-4-olide. 2,5-Dichloro-carboxymethylenebut-2-en-4-olide + H2O <=> 2,5-Dichloro-4-oxohex-2-enedioate (R06835, EC 3.1.1.45). Catalysed by carboxymethylenebutenolidase: H9L17_03530.
* L-Glutamate <=> L-Glutamine. L-Glutamine + H2O <=> L-Glutamate + Ammonia (R00256, EC 6.3.5.5). Catalysed by carbamoyl-phosphate synthase large subunit: carB; carbamoyl-phosphate synthase small subunit: carA.
* 2-Oxoglutaramate <=> 2-Oxoglutarate. 2-Oxoglutaramate + H2O <=> 2-Oxoglutarate + Ammonia (R00269, EC 3.5.1.3). Catalysed by omega-amidase: H9L17_01690.
* 2-Oxoglutarate <=> L-Glutamate. 2 L-Glutamate + NADP+ <=> L-Glutamine + 2-Oxoglutarate + NADPH + H+ (R00114, EC 1.4.1.13). Catalysed by glutamate synthase (NADPH) large chain: gltB; glutamate synthase (NADPH) small chain: H9L17_07815.
* L-Glutamate <=> (S)-1-Pyrroline-5-carboxylate. (S)-1-Pyrroline-5-carboxylate + NAD+ + 2 H2O <=> L-Glutamate + NADH + H+ (R00707, EC 1.2.1.88). Catalysed by RHH-type transcriptional regulator, proline utilization regulon repressor / proline dehydrogenase / delta 1-pyrroline-5-carboxylate dehydrogenase: putA.
* 2-Oxoglutarate <=> L-Glutamate. L-Glutamate + NAD+ + H2O <=> 2-Oxoglutarate + Ammonia + NADH + H+ (R00243, EC 1.4.1.2). Catalysed by glutamate dehydrogenase: H9L17_00105.
* (4R)-4-Hydroxy-2-oxoglutarate <=> L-erythro-4-Hydroxyglutamate. L-erythro-4-Hydroxyglutamate + 2-Oxoglutarate <=> (4R)-4-Hydroxy-2-oxoglutarate + L-Glutamate (R05052, EC 2.6.1.1). Catalysed by aspartate aminotransferase: H9L17_12265.
* L-erythro-4-Hydroxyglutamate <=> L-1-Pyrroline-3-hydroxy-5-carboxylate. L-1-Pyrroline-3-hydroxy-5-carboxylate + NAD+ + 2 H2O <=> L-erythro-4-Hydroxyglutamate + NADH + H+ (R04444, EC 1.2.1.88). Catalysed by RHH-type transcriptional regulator, proline utilization regulon repressor / proline dehydrogenase / delta 1-pyrroline-5-carboxylate dehydrogenase: putA.
* L-erythro-4-Hydroxyglutamate <=> L-1-Pyrroline-3-hydroxy-5-carboxylate. L-1-Pyrroline-3-hydroxy-5-carboxylate + NADP+ + 2 H2O <=> L-erythro-4-Hydroxyglutamate + NADPH + H+ (R04445, EC 1.2.1.88). Catalysed by RHH-type transcriptional regulator, proline utilization regulon repressor / proline dehydrogenase / delta 1-pyrroline-5-carboxylate dehydrogenase: putA.
* L-erythro-4-Hydroxyglutamate <=> L-4-Hydroxyglutamate semialdehyde. L-erythro-4-Hydroxyglutamate + NADH + H+ <=> L-4-Hydroxyglutamate semialdehyde + NAD+ + H2O (R05051, EC 1.2.1.88). Catalysed by RHH-type transcriptional regulator, proline utilization regulon repressor / proline dehydrogenase / delta 1-pyrroline-5-carboxylate dehydrogenase: putA.
* Glycine <=> L-2-Amino-3-oxobutanoic acid. Acetyl-CoA + Glycine <=> CoA + L-2-Amino-3-oxobutanoic acid (R00371, EC 2.3.1.29). Catalysed by glycine C-acetyltransferase: kbl (H9L17_12320).
* Glycine <=> L-Threonine. L-Threonine <=> Glycine + Acetaldehyde (R00751, EC 4.1.2.48). Catalysed by threonine aldolase: ltaE (H9L17_09635).
* L-Threonine <=> L-2-Amino-3-oxobutanoic acid. L-Threonine + NAD+ <=> L-2-Amino-3-oxobutanoic acid + NADH + H+ (R01465, EC 1.1.1.103). Catalysed by threonine 3-dehydrogenase: tdh (H9L17_12330).
* Acetate <=> Acetyl adenylate. ATP + Acetate <=> Diphosphate + Acetyl adenylate (R00316, EC 6.2.1.1). Catalysed by acetyl-CoA synthetase: acs.
* Acetyl adenylate <=> Acetyl-CoA. Acetyl adenylate + CoA <=> AMP + Acetyl-CoA (R00236, EC 6.2.1.1). Catalysed by acetyl-CoA synthetase: acs.
* Acetyl phosphate <=> Acetate. Acetyl phosphate + H2O <=> Acetate + Orthophosphate (R00317, EC 3.6.1.7). Catalysed by acylphosphatase: H9L17_11935.
* Pyruvate <=> Acetyl-CoA. Pyruvate + CoA + NAD+ <=> Acetyl-CoA + CO2 + NADH + H+ (R00209, EC 1.2.1.104). Catalysed by pyruvate dehydrogenase E1 component: aceE (H9L17_11350); dihydrolipoyl dehydrogenase: lpdA; pyruvate dehydrogenase E2 component (dihydrolipoyllysine-residue acetyltransferase): H9L17_05855.
* L-Cysteate <=> 3-Sulfopyruvate. L-Cysteate + 2-Oxoglutarate <=> 3-Sulfopyruvate + L-Glutamate (R02433, EC 2.6.1.1). Catalysed by aspartate aminotransferase: H9L17_12265.
* D-Alanine <=> D-Alanyl-D-alanine. ATP + 2 D-Alanine <=> ADP + Orthophosphate + D-Alanyl-D-alanine (R01150, EC 6.3.2.4). Catalysed by D-alanine-D-alanine ligase: H9L17_10715.
* 3-Sulfinylpyruvate <=> 3-Sulfino-L-alanine. 3-Sulfino-L-alanine + 2-Oxoglutarate <=> 3-Sulfinylpyruvate + L-Glutamate (R02619, EC 2.6.1.1). Catalysed by aspartate aminotransferase: H9L17_12265.
* Mercaptopyruvate <=> L-Cysteine. L-Cysteine + 2-Oxoglutarate <=> Mercaptopyruvate + Glutamate (R00896, EC 2.6.1.1). Catalysed by aspartate aminotransferase: H9L17_12265.
* Phosphoenolpyruvate <=> Pyruvate. Nucleoside triphosphate + Pyruvate <=> NDP + Phosphoenolpyruvate (R02320, EC 2.7.1.40). Catalysed by pyruvate kinase: pyk.
* Oxaloacetate <=> L-Aspartate. L-Aspartate + H2O + Oxygen <=> Oxaloacetate + Ammonia + Hydrogen peroxide (R00357, EC 1.4.3.16). Catalysed by L-aspartate oxidase: H9L17_03685.
* 2-Oxoglutarate <=> Succinyl-CoA. 2-Oxoglutarate + CoA + NAD+ <=> Succinyl-CoA + CO2 + NADH + H+ (R08549, EC 1.2.1.105). Catalysed by 2-oxoglutarate dehydrogenase E1 component: H9L17_01525; dihydrolipoyl dehydrogenase: lpdA; 2-oxoglutarate dehydrogenase E2 component (dihydrolipoamide succinyltransferase): sucB.
* 5'-Methylthioadenosine <=> 5'-S-Methyl-5'-thioinosine. 5'-Methylthioadenosine + H2O <=> 5'-S-Methyl-5'-thioinosine + Ammonia (R09660, EC 3.5.4.31). Catalysed by 5-methylthioadenosine/S-adenosylhomocysteine deaminase: H9L17_02365.
* 5'-S-Methyl-5'-thioinosine <=> S-Methyl-5-thio-D-ribose 1-phosphate. 5'-S-Methyl-5'-thioinosine + Orthophosphate <=> Hypoxanthine + S-Methyl-5-thio-D-ribose 1-phosphate (R09668, EC 2.4.2.44). Catalysed by 5'-methylthioinosine phosphorylase: H9L17_14925.
* 2-Methylprop-2-enoyl-CoA <=> (S)-3-Hydroxyisobutyryl-CoA. 2-Methylprop-2-enoyl-CoA + H2O <=> (S)-3-Hydroxyisobutyryl-CoA (R04224, EC 4.2.1.17). Catalysed by 3-hydroxyacyl-CoA dehydrogenase / enoyl-CoA hydratase / 3-hydroxybutyryl-CoA epimerase: H9L17_04315.
* (S)-3-Hydroxyisobutyrate <=> (S)-Methylmalonate semialdehyde. (S)-3-Hydroxyisobutyrate + NAD+ <=> (S)-Methylmalonate semialdehyde + NADH + H+ (R05066, EC 1.1.1.31). Catalysed by 3-hydroxyisobutyrate dehydrogenase: H9L17_12815, mmsB (H9L17_15040).
